1383068.3 (emmamglass/PATHGENN): D-Glutamine and D-glutamate metabolism
Organism: Campylobacter jejuni subsp. jejuni 00-2544
3 reactions and 3 genes.
The model file names no subsystems; reactions are grouped by the subsystem or pathway that their identifiers have in BiGG, VMH, KEGG or MetaCyc, so a group may be only a fragment of its pathway.
The model names genes by KEGG entries, such as cjej:N564_01022. These are probably homologs, not this organism's own genes.

1. Glutamate Racemase, EC 5.1.1.3
   L-Glutamate <=> D-Glutamate  (cytosol)
   Genes: cje:Cj1652c

2. UDP-N-acetylmuramoyl-L-alanine:D-glutamate ligase(ADP-forming), EC 6.3.2.9
   UDP-N-acetylmuramoyl-L-alanine + ATP + D-Glutamate => UDP-N-acetylmuramoyl-L-alanyl-D-glutamate + ADP + Phosphate + H+  (cytosol)
   Genes: cje:Cj0432c

3. UDP-N-acetylmuramate:L-alanine ligase (ADP-forming), EC 6.3.2.8
   UDP-MurNAc + ATP + L-Alanine => ADP + Phosphate + H+ + UDP-N-acetylmuramoyl-L-alanine  (cytosol)
   Genes: cjej:N564_01022

Genes: cje:Cj1652c, cje:Cj0432c, cjej:N564_01022